Pathway: ABC transporters - Alteromonas sp. RW2A1
KEGG pathway altr02010
Organism: Alteromonas sp. RW2A1 (Prokaryotes > Bacteria > other Gammaproteobacteria > Alteromonas)
Genes are placed on KEGG's reference pathway by orthology. The organism may not use every step.
Class: Environmental Information Processing > Membrane transport

## Interactions and regulation (reference wiring, genes placed by orthology)
* Orthophosphate is linked to the complex of BM528_03960 [pstB] + BM528_03955 [pstA] + BM528_03950 [pstC] + BM528_03350 [pstS] (relation type not given).
* Nitrate/Nitrite/Cyanate is linked to the complex of BM528_02180 [nrtC] + BM528_02185 [nrtB] + BM528_02190 [nrtA] (relation type not given).
* L-Arginine is linked to BM528_05860 [artI] (relation type not given).
* Sodium cation is linked to the complex of BM528_04180 [natA] + BM528_04185 [natB] (relation type not given).
* Fe3+ is linked to the complex of BM528_00770 [afuC] + BM528_00765 [afuB] + BM528_00760 [afuA] (relation type not given).
* Molybdate is linked to the complex of BM528_10825 [modC] + BM528_10830 [modB] + BM528_10835 [modA] (relation type not given).
* Lipoprotein is linked to the complex of BM528_06325 [lolD] + BM528_06320 [lolC_E_F]/BM528_06550 [lolC_E_F] (relation type not given).
* L-Arginine/L-Lysine/L-Histidine is linked to BM528_17260 [artP] (relation type not given).
* Lipopolysaccharide is linked to the complex of BM528_03735 [lptB] + BM528_14690 [lptG] + BM528_14685 [lptF] (relation type not given).
* Heme is linked to the complex of BM528_04200 [ccmA] + BM528_04205 [ccmB] + BM528_04210 [ccmC] (relation type not given).
* Phospholipid is linked to the complex of BM528_03765 [mlaF] + BM528_03770 [mlaE] + BM528_03780 [mlaC] + BM528_03775 [mlaD] + BM528_03785 [mlaB] (relation type not given).
* Vitamin B12 is linked to the complex of BM528_07860 [btuD] + BM528_14460 [btuF] (relation type not given).

## Genes
* BM528_02190: nitrate ABC transporter substrate-binding protein [K15576]
* BM528_02185: nitrate ABC transporter permease [K15577]
* BM528_02180: bacitracin ABC transporter ATP-binding protein [K15578; EC 7.3.2.4]
* BM528_10835: molybdate ABC transporter substrate-binding protein [K02020]
* BM528_10830: molybdenum ABC transporter permease subunit [K02018]
* BM528_10825: hypothetical protein [K02017; EC 7.3.2.5]
* BM528_00760: ABC transporter substrate-binding protein [K02012]
* BM528_00765: ABC transporter permease [K02011]
* BM528_00770: ABC transporter ATP-binding protein [K02010; EC 7.2.2.7]
* BM528_03780: toluene tolerance protein [K07323]
* BM528_03775: outer membrane lipid asymmetry maintenance protein MlaD [K02067]
* BM528_03770: ABC transporter permease [K02066]
* BM528_03785: sulfate transporter [K07122]
* BM528_03765: phospholipid ABC transporter ATP-binding protein MlaF [K02065]
* BM528_03350: phosphate ABC transporter [K02040]
* BM528_03950: phosphate ABC transporter permease [K02037]
* BM528_03955: phosphate ABC transporter, permease protein PstA [K02038]
* BM528_03960: phosphate ABC transporter ATP-binding protein [K02036; EC 7.3.2.1]
* BM528_05860: hypothetical protein [K09997]
* BM528_17260: amino acid ABC transporter [K23059]
* BM528_09510: ABC transporter substrate-binding protein [K19226]
* BM528_09515: peptide ABC transporter permease [K19227]
* BM528_09520: peptide ABC transporter permease [K19228]
* BM528_09525: peptide ABC transporter ATP-binding protein [K19229]
* BM528_09530: peptide ABC transporter ATP-binding protein [K19230]
* BM528_14460: cobalamin-binding protein [K06858]
* BM528_07860: cobalamin ABC transporter ATP-binding protein [K06074; EC 7.6.2.8]
* BM528_04185: sodium ABC transporter permease [K09696]
* BM528_04180: ABC transporter [K09697; EC 7.2.2.4]
* BM528_06320: cell division protein FtsX [K09808]
* BM528_06550: ABC transporter substrate-binding protein [K09808]
* BM528_06325: lipoprotein releasing system, ATP-binding protein [K09810; EC 7.6.2.-]
* BM528_04215: heme exporter protein CcmD [K02196]
* BM528_04210: heme ABC transporter permease [K02195]
* BM528_04205: heme exporter protein CcmB [K02194]
* BM528_04200: heme ABC exporter ATP-binding protein CcmA [K02193; EC 7.6.2.5]
* BM528_14685: LPS export ABC transporter permease LptF [K07091]
* BM528_14690: lipopolysaccharide ABC transporter permease LptG [K11720]
* BM528_03735: LPS export ABC transporter ATP-binding protein [K06861; EC 7.5.2.5]
* BM528_16325: cell division protein FtsX [K09811]
* BM528_16330: cell division ATP-binding protein FtsE [K09812]
* BM528_10365: lipid A export permease/ATP-binding protein MsbA [K11085; EC 7.5.2.6]
* BM528_16215: ABC transporter ATP-binding protein [K13409]
* BM528_07840: metal ABC transporter permease [K24821]
* BM528_16545: multidrug ABC transporter ATP-binding protein [K18893]
* BM528_16960: amino acid ABC transporter permease [K16012]
* BM528_16965: ABC transporter ATP-binding protein [K16013]
